Organism: Saccharomyces cerevisiae
Category: Metabolite Pathway / Metabolic

Summary
The biosynthesis of cardiolipin (CL) begins in the endoplasmic reticulum. Glycerone phosphate interacts with an NADPH resulting in the release of NADP and glycerol 3-phosphate. Glycerol 3-phosphate reacts with glycerol-3-phosphate O-acyltransferase resulting in the release of 1-acyl-sn-glycerol 3-phosphate (lysophosphatidic acid or LysoPA). The resulting compound reacts with an acyl-CoA via lysophosphatidate acyltransferase, resulting in the release of a phosphatidic acid (PA or 1,2-diacyl-sn-glycerol 3-phosphate). Phosphatidic acid is transported to the mitochondrial outer membrane. Once in, it gets transported into the mitochondrial inner membrane. The phosphatidic acid reacts with cytidine triphosphate through a phosphatidate cytidyltransferase resulting in the release of a CDP-diacylglycerol (CDP-DG). The resulting compound reacts with a glycerol 3-phosphate through a CDP-diacylglycerol-glycerol-3-phosphate 3-phosphatidyltransferase resulting in the release of cytidine monophosphate and phosphatidylglycerophosphate (PGP). PGP reacts with phosphatidylglycerophosphatase GEP4 resulting in the release of phosphatidylglycerol (PG). PG reacts with a CDP-DG through a cardiolipin synthase resulting in the release of CL and cytidine monophosphate. Cardiolipin remodelling begins with the removal of an acyl chain to form 1-monolysocardiolipin (1-MLCL) via the lipase Cld1p. This is followed by the enzyme Taz1p transferring an acyl chain from a phospholipid (e.g. phosphatidylcholine) to reform cardiolipin.

Reactions and transport
1. Hydrogen Ion + Glycerone phosphate + NADPH => NADP + Glycerol 3-phosphate
2. (2E)-Hexadecenoyl-CoA + Glycerol 3-phosphate => Coenzyme A + 1-palmitoylglycerol 3-phosphate; catalyst: Glycerol-3-phosphate O-acyltransferase (GPT2, SCT1)
3. Palmityl-CoA + 1-palmitoylglycerol 3-phosphate => Coenzyme A + PA(14:1(9Z)/15:1(11Z)); catalyst: oleoyl-CoA: lysophosphatidate acyltransferase (LOA1, ALE1, TGL4, SLC1, TGL5)
4. Transport: PA(14:1(9Z)/15:1(11Z)) [Mitochondrial Outer Membrane] => PA(14:1(9Z)/15:1(11Z)) [Inner Membrane]; transporter: Ups1/Mdm35p heterodimer (UPS1, MDM35)
5. Transport: PA(14:1(9Z)/15:1(11Z)) [Endoplasmic Reticulum] => PA(14:1(9Z)/15:1(11Z)) [Mitochondrial Outer Membrane]; transporter: ERMES COMPLEX (MMM1, MDM12, MDM10, MDM34)
6. Cytidine triphosphate + Hydrogen Ion + PA(14:1(9Z)/15:1(11Z)) => Pyrophosphate + CDP-DG(14:1(9Z)/15:1(11Z)); catalyst: Phosphatidate cytidylyltransferase (CDS1, TAM41); EC 2.7.7.41
7. Glycerol 3-phosphate + CDP-DG(14:1(9Z)/15:1(11Z)) => Cytidine monophosphate + PGP(16:0/16:0) + Hydrogen Ion; catalyst: CDP-diacylglycerol--glycerol-3-phosphate 3-phosphatidyltransferase (PGS1); EC 2.7.8.5
8. Water + PGP(16:0/16:0) => PG(16:0/16:0) + Phosphate; catalyst: Phosphatidylglycerophosphatase GEP4, mitochondrial (GEP4); EC 3.1.3.27
9. PG(16:0/16:0) + CDP-DG(15:1(11Z)/20:1(11Z)) => Cytidine monophosphate + CL(14:1(9Z)/15:1(11Z)/15:1(11Z)/20:1(11Z)) + Hydrogen Ion; catalyst: Cardiolipin synthase (CMP-forming) (CRD1); EC 2.7.8.41
10. CL(14:1(9Z)/15:1(11Z)/15:1(11Z)/20:1(11Z)) => CL(14:1(9Z)/15:1(11Z)/15:1(11Z)/20:1(11Z)) (the change is not specified)
11. CL(14:1(9Z)/15:1(11Z)/15:1(11Z)/20:1(11Z)) => 1-MLCL(0:0/16:0/16:0/16:0); catalyst: lipase Cldp1 (CENPK1137D_3078)
12. 1-MLCL(0:0/16:0/16:0/16:0) => 2-MLCL(16:0/16:0/16:0/0:0)
13. 2-MLCL(16:0/16:0/16:0/0:0) => 2-MLCL(16:0/16:0/16:0/0:0) (the change is not specified)
14. 2-MLCL(16:0/16:0/16:0/0:0) => CL(14:1(9Z)/15:1(11Z)/15:1(11Z)/20:1(11Z)); catalyst: transacylase Taz1p (CENPK1137D_1833)

Proteins
Glycerol-3-phosphate O-acyltransferase 2 (GPT2, P36148); Glycerol-3-phosphate O-acyltransferase 1 (SCT1, P32784); acyl-CoA:lyso-phospholipid acyltransferase (ALE1, Q08548); Probable 1-acyl-sn-glycerol-3-phosphate acyltransferase (SLC1, P33333); Lipase 4 (TGL4, P36165); Lysophosphatidic acid:oleoyl-CoA acyltransferase 1 (LOA1, Q06508); Lipase 5 (TGL5, Q12043); CDP-diacylglycerol--glycerol-3-phosphate 3-phosphatidyltransferase (PGS1, P25578); Phosphatidate cytidylyltransferase, mitochondrial (TAM41, P53230); Phosphatidylglycerophosphatase GEP4, mitochondrial (GEP4, P38812); Protein UPS1, mitochondrial (UPS1, Q05776); Mitochondrial distribution and morphology protein 34 (MDM34, P53083); Phosphatidate cytidylyltransferase (CDS1, P38221); Mitochondrial distribution and morphology protein 35 (MDM35, O60200); Maintenance of mitochondrial morphology protein 1 (MMM1, P41800); Mitochondrial distribution and morphology protein 10 (MDM10, P18409); Mitochondrial distribution and morphology protein 12 (MDM12, Q92328); Cardiolipin synthase (CMP-forming) (CRD1, Q07560); lipase Cldp1 (CENPK1137D_3078, N1P9W4); transacylase Taz1p (CENPK1137D_1833, N1NWI7)

Metabolites
(2E)-Hexadecenoyl-CoA; 1-MLCL(0:0/16:0/16:0/16:0); 1-palmitoylglycerol 3-phosphate; 2-MLCL(16:0/16:0/16:0/0:0); CDP-DG(14:1(9Z)/15:1(11Z)); CDP-DG(15:1(11Z)/20:1(11Z)); CL(14:1(9Z)/15:1(11Z)/15:1(11Z)/20:1(11Z)); Coenzyme A; Cytidine monophosphate; Cytidine triphosphate; Glycerol 3-phosphate; Glycerone phosphate; Hydrogen Ion; NADP; NADPH; PA(14:1(9Z)/15:1(11Z)); PG(16:0/16:0); PGP(16:0/16:0); Palmityl-CoA; Phosphate; Pyrophosphate; Water

References
PMID 8196651, PMID 7961476, PMID 15210723, PMID 7476212, PMID 8789261, PMID 9169874, PMID 11544256, PMID 8196765, PMID 24374639, PMID 7608137, PMID 1332308, PMID 8972579, PMID 8203164

Pathway: Cardiolipin Biosynthesis CL(14:1(9Z)/15:1(11Z)/15:1(11Z)/20:1(11Z)) (SMP0009962, PW010820)